# Cardiolipin Biosynthesis CL(16:1(9Z)/22:5(7Z,10Z,13Z,16Z,19Z)/22:6(4Z,7Z,10Z,13Z,16Z,19Z)/22:5(4Z,7Z,10Z,13Z,16Z)) (SMP0027893, PW028770)

Organism: Homo sapiens
Category: Metabolic

## Summary
Cardiolipin (CL) is an important component of the inner mitochondrial membrane where it constitutes about 20% of the total lipid composition. It is essential for the optimal function of numerous enzymes that are involved in mitochondrial energy metabolism. (Wikipedia) Cardiolipin biosynthesis occurs mainly in the mitochondria, but there also exists an alternative synthesis route for CDP-diacylglycerol that takes place in the endoplasmic reticulum. This second route may supplement this pathway. All membrane-localized enzymes are coloured dark green in the image. First, dihydroxyacetone phosphate (or glycerone phosphate) from glycolysis is used by the cytosolic enzyme glycerol-3-phosphate dehydrogenase [NAD(+)] to synthesize sn-glycerol 3-phosphate. Second, the mitochondrial outer membrane enzyme glycerol-3-phosphate acyltransferase esterifies an acyl-group to the sn-1 position of sn-glycerol 3-phosphate to form 1-acyl-sn-glycerol 3-phosphate (lysophosphatidic acid or LPA). Third, the enzyme 1-acyl-sn-glycerol-3-phosphate acyltransferase converts LPA into phosphatidic acid (PA or 1,2-diacyl-sn-glycerol 3-phosphate) by esterifying an acyl-group to the sn-2 position of the glycerol backbone. PA is then transferred to the inner mitochondrial membrane to continue cardiolipin synthesis. Fourth, magnesium-dependent phosphatidate cytidylyltransferase catalyzes the conversion of PA into CDP-diacylglycerol. Fifth, CDP-diacylglycerol--glycerol-3-phosphate 3-phosphatidyltransferase synthesizes phosphatidylglycerophosphate (PGP). Sixth, phosphatidylglycerophosphatase and protein-tyrosine phosphatase dephosphorylates PGP to form phosphatidylglycerol (PG). Last, cardiolipin synthase catalyzes the synthesis of cardiolipin by transferring a phosphatidyl group from a second CDP-diacylglycerol to PG. It requires a divalent metal cation cofactor.

## Proteins
Phosphatidate cytidylyltransferase 2 (CDS2, O95674); Cardiolipin synthase (CRLS1, Q9UJA2); CDP-diacylglycerol--glycerol-3-phosphate 3-phosphatidyltransferase, mitochondrial (PGS1, Q32NB8); Glycerol-3-phosphate acyltransferase 1, mitochondrial (GPAM, Q9HCL2); Glycerol-3-phosphate dehydrogenase [NAD(+)], cytoplasmic (GPD1, P21695); Phosphatidylglycerophosphatase and protein-tyrosine phosphatase 1 (PTPMT1, Q8WUK0); 1-acyl-sn-glycerol-3-phosphate acyltransferase epsilon (AGPAT5, Q9NUQ2)

## Metabolites
CDP-DG(16:1(9Z)/22:5(7Z,10Z,13Z,16Z,19Z)); CDP-DG(22:6(4Z,7Z,10Z,13Z,16Z,19Z)/22:5(4Z,7Z,10Z,13Z,16Z)); CL(16:1(9Z)/22:5(7Z,10Z,13Z,16Z,19Z)/22:6(4Z,7Z,10Z,13Z,16Z,19Z)/22:5(4Z,7Z,10Z,13Z,16Z)); Clupanodonoyl-CoA; Coenzyme A; Cytidine monophosphate; Cytidine triphosphate; Dihydroxyacetone phosphate; Glycerol 3-phosphate; Hydrogen Ion; LPA(16:1(9Z)/0:0); NAD; NADH; PA(16:1(9Z)/22:5(7Z,10Z,13Z,16Z,19Z)); PG(16:1(9Z)/22:5(7Z,10Z,13Z,16Z,19Z)); PGP(16:1(9Z)/22:5(7Z,10Z,13Z,16Z,19Z)); Palmitoleyl-CoA; Phosphate; Pyrophosphate; Water

## Reactions and transport
1. NADH + Dihydroxyacetone phosphate + Hydrogen Ion => NAD + Glycerol 3-phosphate; catalysed by Glycerol-3-phosphate dehydrogenase [NAD(+)], cytoplasmic (GPD1)
2. Palmitoleyl-CoA + Glycerol 3-phosphate => Coenzyme A + LPA(16:1(9Z)/0:0); catalysed by Glycerol-3-phosphate acyltransferase 1, mitochondrial (GPAM)
3. Clupanodonoyl-CoA + LPA(16:1(9Z)/0:0) => Coenzyme A + PA(16:1(9Z)/22:5(7Z,10Z,13Z,16Z,19Z)); catalysed by 1-acyl-sn-glycerol-3-phosphate acyltransferase epsilon (AGPAT5)
4. PA(16:1(9Z)/22:5(7Z,10Z,13Z,16Z,19Z)) + Cytidine triphosphate => Pyrophosphate + CDP-DG(16:1(9Z)/22:5(7Z,10Z,13Z,16Z,19Z)); catalysed by Phosphatidate cytidylyltransferase 2 (CDS2); EC 2.7.7.41
5. Glycerol 3-phosphate + CDP-DG(16:1(9Z)/22:5(7Z,10Z,13Z,16Z,19Z)) => Cytidine monophosphate + PGP(16:1(9Z)/22:5(7Z,10Z,13Z,16Z,19Z)); catalysed by CDP-diacylglycerol--glycerol-3-phosphate 3-phosphatidyltransferase, mitochondrial (PGS1); EC 2.7.8.5
6. PGP(16:1(9Z)/22:5(7Z,10Z,13Z,16Z,19Z)) + Water => PG(16:1(9Z)/22:5(7Z,10Z,13Z,16Z,19Z)) + Phosphate; catalysed by Phosphatidylglycerophosphatase and protein-tyrosine phosphatase 1 (PTPMT1)
7. CDP-DG(22:6(4Z,7Z,10Z,13Z,16Z,19Z)/22:5(4Z,7Z,10Z,13Z,16Z)) + PG(16:1(9Z)/22:5(7Z,10Z,13Z,16Z,19Z)) => Cytidine monophosphate + CL(16:1(9Z)/22:5(7Z,10Z,13Z,16Z,19Z)/22:6(4Z,7Z,10Z,13Z,16Z,19Z)/22:5(4Z,7Z,10Z,13Z,16Z)); catalysed by Cardiolipin synthase (CRLS1)

## Linked pathways
Glycolysis via Dihydroxyacetone phosphate

## References
PMID 16678169, PMID 21173190, PMID 22409430, PMID 18238778, PMID 16460752, PMID 24549054, PMID 7772607, PMID 14702039, PMID 17974005